One subsystem of azospira_genomic (mishakula-group/community_sampling), a genome-scale metabolic model of an organism or community that the file does not name: 7 reactions and 1 gene.
The model file names no subsystems; reactions are grouped by the subsystem or pathway that their identifiers have in BiGG, VMH, KEGG or MetaCyc, so a group may be only a fragment of its pathway.

- H2O0 [oryzae_c] + Inositol 1-phosphate0 [oryzae_c] + 0.01 oryzae_MI1PP_oryzae_c upper bound [fraction_reaction] -> Phosphate0 [oryzae_c] + L-Inositol0 [oryzae_c]. 1D-myo-Inositol 1-phosphate phosphohydrolase (EC 3.1.3.25), encoded by oryzae_NC_016616_1_2518520_2517741.
- H2O0 [oryzae_c] + Inositol 4-phosphate0 [oryzae_c] + 0.01 oryzae_MI4PP_oryzae_c upper bound [fraction_reaction] -> Phosphate0 [oryzae_c] + L-Inositol0 [oryzae_c]. 1D-myo-Inositol 4-phosphate phosphohydrolase (EC 3.1.3.25), encoded by oryzae_NC_016616_1_2518520_2517741.
- H2O0 [oryzae_c] + Inositol 3-phosphate0 [oryzae_c] + 0.01 oryzae_MI3PP_oryzae_c upper bound [fraction_reaction] -> Phosphate0 [oryzae_c] + L-Inositol0 [oryzae_c]. 1D-myo-Inositol 3-phosphate phosphohydrolase (EC 3.1.3.25), encoded by oryzae_NC_016616_1_2518520_2517741.
- H2O0 [oryzae_c] + myo-Inositol phosphate0 [oryzae_c] + 0.01 oryzae_rxn07243_oryzae_c0_oryzae_c upper bound [fraction_reaction] -> Phosphate0 [oryzae_c] + L-Inositol0 [oryzae_c]. myo-inositol-phosphate phosphohydrolase (EC 3.1.3.25), encoded by oryzae_NC_016616_1_2518520_2517741.
- H2O0 [oryzae_c] + L-myo-Inositol 5-phosphate0 [oryzae_c] + 0.01 oryzae_rxn21253_oryzae_c0_oryzae_c upper bound [fraction_reaction] -> Phosphate0 [oryzae_c] + H+0 [oryzae_c] + L-Inositol0 [oryzae_c]. RXN-10953.c (EC 3.1.3.25), encoded by oryzae_NC_016616_1_2518520_2517741.
- H2O0 [oryzae_c] + 1D-myo-inositol (6)-monophosphate0 [oryzae_c] + 0.01 oryzae_rxn21254_oryzae_c0_oryzae_c upper bound [fraction_reaction] -> Phosphate0 [oryzae_c] + L-Inositol0 [oryzae_c]. RXN-10954.c (EC 3.1.3.25), encoded by oryzae_NC_016616_1_2518520_2517741.
- H2O0 [oryzae_c] + D-glucose-6-phosphate0 [oryzae_c] + 0.01 oryzae_rxn33927_oryzae_c0_oryzae_c upper bound [fraction_reaction] -> Phosphate0 [oryzae_c] + L-Inositol0 [oryzae_c]. myo-Inositol Synthesis (EC 3.1.3.25), encoded by oryzae_NC_016616_1_2518520_2517741.

Subsystem: D-myo-inositol (1,4,5)-trisphosphate degradation